Cardiolipin Biosynthesis CL(a-13:0/i-17:0/a-21:0/i-15:0) (SMP0046949, PW047855)

Organism: Homo sapiens
Category: Disease

Reactions and transport
1. NADH + Dihydroxyacetone phosphate + Hydrogen Ion => NAD + Glycerol 3-phosphate; catalyst: Glycerol-3-phosphate dehydrogenase [NAD(+)], cytoplasmic (GPD1)
2. Anteisotridecanoyl-CoA + Glycerol 3-phosphate => Coenzyme A + LPA(a-13:0/0:0); catalyst: Glycerol-3-phosphate acyltransferase 1, mitochondrial (GPAM)
3. Isoheptadecanoyl-CoA + LPA(a-13:0/0:0) => Coenzyme A + PA(a-13:0/i-17:0); catalyst: 1-acyl-sn-glycerol-3-phosphate acyltransferase epsilon (AGPAT5)
4. Cytidine triphosphate + PA(a-13:0/i-17:0) => CDP-DG(a-13:0/i-17:0) + Pyrophosphate; catalyst: Phosphatidate cytidylyltransferase 2 (CDS2); EC 2.7.7.41
5. CDP-DG(a-13:0/i-17:0) + Glycerol 3-phosphate => Cytidine monophosphate + PGP(a-13:0/i-17:0); catalyst: CDP-diacylglycerol--glycerol-3-phosphate 3-phosphatidyltransferase, mitochondrial (PGS1); EC 2.7.8.5
6. Water + PGP(a-13:0/i-17:0) => Phosphate + PG(a-13:0/i-17:0); catalyst: Phosphatidylglycerophosphatase and protein-tyrosine phosphatase 1 (PTPMT1)
7. CDP-DG(a-21:0/i-15:0) + PG(a-13:0/i-17:0) => Cytidine monophosphate + CL(a-13:0/i-17:0/a-21:0/i-15:0); catalyst: Cardiolipin synthase (CRLS1)

Linked pathways
Glycolysis via Dihydroxyacetone phosphate

Proteins
Phosphatidate cytidylyltransferase 2 (CDS2, O95674); Cardiolipin synthase (CRLS1, Q9UJA2); CDP-diacylglycerol--glycerol-3-phosphate 3-phosphatidyltransferase, mitochondrial (PGS1, Q32NB8); Glycerol-3-phosphate acyltransferase 1, mitochondrial (GPAM, Q9HCL2); Glycerol-3-phosphate dehydrogenase [NAD(+)], cytoplasmic (GPD1, P21695); Phosphatidylglycerophosphatase and protein-tyrosine phosphatase 1 (PTPMT1, Q8WUK0); 1-acyl-sn-glycerol-3-phosphate acyltransferase epsilon (AGPAT5, Q9NUQ2)

Metabolites
Anteisotridecanoyl-CoA; CDP-DG(a-13:0/i-17:0); CDP-DG(a-21:0/i-15:0); CL(a-13:0/i-17:0/a-21:0/i-15:0); Coenzyme A; Cytidine monophosphate; Cytidine triphosphate; Dihydroxyacetone phosphate; Glycerol 3-phosphate; Hydrogen Ion; Isoheptadecanoyl-CoA; LPA(a-13:0/0:0); NAD; NADH; PA(a-13:0/i-17:0); PG(a-13:0/i-17:0); PGP(a-13:0/i-17:0); Phosphate; Pyrophosphate; Water

Description
Cardiolipin (CL) is an important component of the inner mitochondrial membrane where it constitutes about 20% of the total lipid composition. It is essential for the optimal function of numerous enzymes that are involved in mitochondrial energy metabolism. (Wikipedia) Cardiolipin biosynthesis occurs mainly in the mitochondria, but there also exists an alternative synthesis route for CDP-diacylglycerol that takes place in the endoplasmic reticulum. This second route may supplement this pathway. All membrane-localized enzymes are coloured dark green in the image. First, dihydroxyacetone phosphate (or glycerone phosphate) from glycolysis is used by the cytosolic enzyme glycerol-3-phosphate dehydrogenase [NAD(+)] to synthesize sn-glycerol 3-phosphate. Second, the mitochondrial outer membrane enzyme glycerol-3-phosphate acyltransferase esterifies an acyl-group to the sn-1 position of sn-glycerol 3-phosphate to form 1-acyl-sn-glycerol 3-phosphate (lysophosphatidic acid or LPA). Third, the enzyme 1-acyl-sn-glycerol-3-phosphate acyltransferase converts LPA into phosphatidic acid (PA or 1,2-diacyl-sn-glycerol 3-phosphate) by esterifying an acyl-group to the sn-2 position of the glycerol backbone. PA is then transferred to the inner mitochondrial membrane to continue cardiolipin synthesis. Fourth, magnesium-dependent phosphatidate cytidylyltransferase catalyzes the conversion of PA into CDP-diacylglycerol. Fifth, CDP-diacylglycerol--glycerol-3-phosphate 3-phosphatidyltransferase synthesizes phosphatidylglycerophosphate (PGP). Sixth, phosphatidylglycerophosphatase and protein-tyrosine phosphatase dephosphorylates PGP to form phosphatidylglycerol (PG). Last, cardiolipin synthase catalyzes the synthesis of cardiolipin by transferring a phosphatidyl group from a second CDP-diacylglycerol to PG. It requires a divalent metal cation cofactor. Newly synthesized cardiolipins undergo remodeling, a process carried out by the enzyme tafazzin. A mutated tafazzin gene disrupts this post-synthetic remodeling and causes Barth syndrome (BTHS), an X-linked human disease (PMID: 16973164). BTHS patients seem to lack acyl specificity and consequently, many potential cardiolipin species can exist (PMID: 16226238).

References
PMID 16678169, PMID 21173190, PMID 22409430, PMID 18238778, PMID 16460752, PMID 24549054, PMID 7772607, PMID 14702039, PMID 17974005